1676614.3 (emmamglass/ProbioticsAndWomensHealth): Glyoxylate and dicarboxylate metabolism
Organism: Xylanibacter rarus
9 reactions and 16 genes.
The model file names no subsystems; reactions are grouped by the subsystem or pathway that their identifiers have in BiGG, VMH, KEGG or MetaCyc, so a group may be only a fragment of its pathway.
The model names genes by KEGG entries, such as pru:PRU_2047. These are probably homologs, not this organism's own genes.

1. Aminomethyltransferase, EC 1.4.4.2, 1.8.1.4, 2.1.2.10
   NAD + Glycine + Tetrahydrofolate <=> NADH + CO2 + NH3 + 5-10-Methylenetetrahydrofolate  (cytosol)
   Genes: pru:PRU_2047 or peo:AS203_07175 or peo:AS203_07190 or peo:AS203_07185 or peo:AS203_07195

2. 1,2-Ethanediol:Nad+ Oxidoreductase, EC 1.1.1.77
   1,2-Ethanediol + NAD <=> Glycolaldehyde + NADH + H+  (cytosol)
   Genes: bdo:EL88_00840

3. (2S)-ethylmalonyl-CoA epimerase, EC 5.1.99.1
   Ethylmalonyl-CoA <=> (2R)-ethylmalonyl-CoA  (cytosol)
   Genes: pru:PRU_1230

4. Oxalate Decarboxylase, EC 4.1.1.2
   Oxalate + H+ => CO2 + Formate  (cytosol)
   Genes: vma:VAB18032_23000

5. Nad+ Oxidoreductase, EC 1.17.1.9, 1.2.1.2
   Formate + NAD => NADH + CO2  (cytosol)
   Genes: swd:Swoo_3925

6. Phosphoglycolate Phosphatase, Glyoxysomal, EC 3.1.3.18
   2-Phosphoglycolate + H2O => Phosphate + Glycolate  (cytosol)
   Genes: poc:NCTC13071_00428 or pit:PIN17_A1383

7. Glycolate dehydrogenase (NAD), EC 1.1.1.26, 1.1.1.29, 1.1.99.14
   Glycolate + NAD <=> NADH + Glyoxalate + H+  (cytosol)
   Genes: poc:NCTC13071_01719 or bis:DXK01_018250

8. 2-Keto-4-Hydroxyglutaric Aldolase, EC 4.1.3.16, 4.1.3.42
   4-Hydroxy-2-oxoglutarate <=> Pyruvate + Glyoxalate  (cytosol)
   Genes: bsa:Bacsa_3563

9. (S)-2-Hydroxy-Acid Oxidase, EC 1.1.3.15
   O2 + Glycolate => H2O2 + Glyoxalate  (cytosol)
   Genes: dfi:AXF13_11190 or tid:Thein_2024